One subsystem of B_wexlerae (DriesClose/Validation-PaRMMoSaHN), a genome-scale metabolic model of an organism or community that the file does not name: 9 reactions and 3 genes.

1. L-Tryptophan:2-oxoglutarate aminotransferase, EC 2.6.1.1, 2.6.1.57, 2.6.1.27
   2-Oxoglutarate + L-Tryptophan <-> L-Glutamate + Indolepyruvate  (cytosol)
   Genes: KMAKEL_08250

2. 5-Hydroxy-L-tryptophan:2-oxoglutarate aminotransferase, EC 2.6.1.1, 2.6.1.57, 2.6.1.27
   2-Oxoglutarate + 5-Hydroxy-L-tryptophan <-> L-Glutamate + 5-Hydroxyindolepyruvate  (cytosol)
   Genes: KMAKEL_08250

3. Indolelactate:NAD+ oxidoreductase, EC 1.1.1.110, 1.1.1.222
   NAD + Indolelactate <-> H+ + NADH + Indolepyruvate  (cytosol)
   Genes: KMAKEL_00295

4. Phenyllactate:NAD+ oxidoreductase, EC 1.1.1.110, 1.1.1.222
   NAD + PLCT <-> H+ + NADH + Phenylpyruvate  (cytosol)
   Genes: KMAKEL_00295 or KMAKEL_08630

5. Phenyllactate:NADP+ oxidoreductase, EC 1.1.1.110, 1.1.1.222
   NADP + PLCT <-> H+ + NADPH + Phenylpyruvate  (cytosol)
   Genes: KMAKEL_00295 or KMAKEL_08630

6. 4-hydroxyphenyllactate:NAD+ oxidoreductase, EC 1.1.1.110, 1.1.1.222
   NAD + HPL <-> H+ + NADH + p-hydroxyphenylpyruvate  (cytosol)
   Genes: KMAKEL_00295 or KMAKEL_08630

7. (R)-3-(4-hydroxyphenyl)lactate:NAD+ 2-oxidoreductase, EC 1.1.1.110, 1.1.1.222
   NAD + (R)-3-(4-Hydroxyphenyl)lactate <-> H+ + NADH + p-hydroxyphenylpyruvate  (cytosol)
   Genes: KMAKEL_00295

8. 4-Hydroxyphenyllactate:NADP+ oxidoreductase, EC 1.1.1.110, 1.1.1.222
   NADP + HPL <-> H+ + NADPH + p-hydroxyphenylpyruvate  (cytosol)
   Genes: KMAKEL_00295 or KMAKEL_08630

9. (R)-3-(4-hydroxyphenyl)lactate:NADP+ 2-oxidoreductase, EC 1.1.1.110, 1.1.1.222
   NADP + (R)-3-(4-Hydroxyphenyl)lactate <-> H+ + NADPH + p-hydroxyphenylpyruvate  (cytosol)
   Genes: KMAKEL_00295

Genes: KMAKEL_08250, KMAKEL_00295, KMAKEL_08630

Subsystem: L-tyrosine degradation V (Stickland reaction)